A KEGG organism pathway
Organism: Wigglesworthia glossinidia endosymbiont of Glossina brevipalpis (Prokaryotes > Bacteria > Enterobacteria > Wigglesworthia)
Genes are placed on KEGG's reference pathway by orthology. The organism may not use every step.

[Reaction sequence 1 (genes listed for only part of it)]
(1) D-Erythrose 4-phosphate <=> 4-Phospho-D-erythronate. Reaction R01825. No gene is listed for this step.
(2) 4-Phospho-D-erythronate <=> 2-Oxo-3-hydroxy-4-phosphobutanoate. 4-Phospho-D-erythronate + NAD+ <=> 2-Oxo-3-hydroxy-4-phosphobutanoate + NADH + H+ (R04210, EC 1.1.1.290). Catalysed by erythronate-4-phosphate dehydrogenase: pdxB.
(3) 2-Oxo-3-hydroxy-4-phosphobutanoate <=> O-Phospho-4-hydroxy-L-threonine. O-Phospho-4-hydroxy-L-threonine + 2-Oxoglutarate <=> 2-Oxo-3-hydroxy-4-phosphobutanoate + L-Glutamate (R05085, EC 2.6.1.52). Catalysed by phosphoserine aminotransferase: serC.
(4) O-Phospho-4-hydroxy-L-threonine => 2-Amino-3-oxo-4-phosphonooxybutyrate. O-Phospho-4-hydroxy-L-threonine + NAD+ <=> 2-Amino-3-oxo-4-phosphonooxybutyrate + NADH + H+ (R05681, EC 1.1.1.262). Catalysed by 4-hydroxythreonine-4-phosphate dehydrogenase: pdxA.
(5) 2-Amino-3-oxo-4-phosphonooxybutyrate => 3-Amino-2-oxopropyl phosphate. 2-Amino-3-oxo-4-phosphonooxybutyrate <=> 3-Amino-2-oxopropyl phosphate + CO2 (R07406, EC 1.1.1.262). Catalysed by 4-hydroxythreonine-4-phosphate dehydrogenase: pdxA.
(6) 3-Amino-2-oxopropyl phosphate => Pyridoxine phosphate. 3-Amino-2-oxopropyl phosphate + 1-Deoxy-D-xylulose 5-phosphate <=> Pyridoxine phosphate + Orthophosphate + 2 H2O (R05838, EC 2.6.99.2). Catalysed by pyridoxine 5-phosphate synthase: pdxJ.
(7) Pyridoxine phosphate => Pyridoxal phosphate. Pyridoxine phosphate + Oxygen <=> Hydrogen peroxide + Pyridoxal phosphate (R00278, EC 1.4.3.5). Catalysed by pyridoxamine 5'-phosphate oxidase: pdxH.

[Further reactions]
  Pyridoxine <=> Pyridoxal. Pyridoxine + Oxygen <=> Pyridoxal + Hydrogen peroxide (R01711, EC 1.4.3.5). Catalysed by pyridoxamine 5'-phosphate oxidase: pdxH.
  Pyridoxamine phosphate => Pyridoxal phosphate. Pyridoxamine phosphate + H2O + Oxygen <=> Pyridoxal phosphate + Ammonia + Hydrogen peroxide (R00277, EC 1.4.3.5). Catalysed by pyridoxamine 5'-phosphate oxidase: pdxH.
  Pyridoxamine <=> Pyridoxal. Pyridoxamine + H2O + Oxygen <=> Pyridoxal + Ammonia + Hydrogen peroxide (R01710, EC 1.4.3.5). Catalysed by pyridoxamine 5'-phosphate oxidase: pdxH.

Name of this pathway: Vitamin B6 metabolism - Wigglesworthia glossinidia endosymbiont of Glossina brevipalpis
KEGG pathway wbr00750
Class: Metabolism > Metabolism of cofactors and vitamins
